Vancomycin resistance - Buchnera aphidicola (Aphis glycines)
KEGG pathway baph01502
Organism: Buchnera aphidicola (Aphis glycines) (Prokaryotes > Bacteria > Enterobacteria > Buchnera)
The steps and any description are KEGG's general ones. This genome's genes are matched to them by orthology.
Class: Human Diseases > Drug resistance: antimicrobial

[Genes]
ddl (IX46_01120): D-alanine--D-alanine ligase [K01921; EC 6.3.2.4]
mraY (IX46_01145): phospho-N-acetylmuramoyl-pentapeptide-transferase [K01000; EC 2.7.8.13]
IX46_01130: UDP-N-acetylglucosamine-N-acetylmuramyl-(pentapeptide) pyrophosphoryl-UDP acetylglucosamine transferase [K02563; EC 2.4.1.227]
